AGORA2 Escherichia coli KTE101: Transport, periplasmatic (part 1 of 6)
Organism: Escherichia coli KTE101
1154 reactions.

reaction | equation | compartment | EC | gene rule | PMID
1,5-Diaminopentane diffusion extracellular to periplasm | 1,5-Diaminopentane [extracellular space] ⇌ 1,5-Diaminopentane [periplasm] | several | - | - | -
Lysine/Cadaverine antiporter, periplasmatic | 1,5-Diaminopentane [cytosol] + H+ [periplasm] + L-lysine [periplasm] ⇌ 1,5-Diaminopentane [periplasm] + H+ [cytosol] + L-lysine [cytosol] | several | - | - | -
L-lysine reversible transport via proton symport, periplasmatic | H+ [periplasm] + L-lysine [periplasm] ⇌ H+ [cytosol] + L-lysine [cytosol] | several | - | - | -
L-lysine transport out via proton antiport (cytoplasm to extracellular), periplasmatic | H+ [periplasm] + L-lysine [cytosol] → H+ [cytosol] + L-lysine [periplasm] | several | - | - | -
L-lysine diffusion extracellular to periplasm | L-lysine [extracellular space] ⇌ L-lysine [periplasm] | several | - | - | -
1,5-Diaminopentane (cadaverine) export, periplasmatic | 1,5-Diaminopentane [cytosol] → 1,5-Diaminopentane [periplasm] | several | - | - | -
1-hydroxy S-ibuprofen-glucuronide diffusion extracellular to periplasm | 1-hydroxy S-ibuprofen-glucuronide [extracellular space] ⇌ 1-hydroxy S-ibuprofen-glucuronide [periplasm] | several | - | - | -
Glucuronate transport in via proton symport (in),1-hydroxy S-ibuprofen-glucuronide, periplasmatic | 1-hydroxy S-ibuprofen-glucuronide [periplasm] + H+ [periplasm] → 1-hydroxy S-ibuprofen-glucuronide [cytosol] + H+ [cytosol] | several | - | - | -
beta-glucuronidase reaction product export,1-hydroxy S-ibuprofen, periplasmatic | 1-hydroxy S-ibuprofen [cytosol] → 1-hydroxy S-ibuprofen [periplasm] | several | - | - | -
1-hydroxy S-ibuprofen diffusion extracellular to periplasm | 1-hydroxy S-ibuprofen [extracellular space] ⇌ 1-hydroxy S-ibuprofen [periplasm] | several | - | - | -
1-OH-midazolam-glucuronide diffusion extracellular to periplasm | 1-OH-midazolam-glucuronide [extracellular space] ⇌ 1-OH-midazolam-glucuronide [periplasm] | several | - | - | -
Glucuronate transport in via proton symport 1-OH-midazolam-glucuronide, periplasmatic | 1-OH-midazolam-glucuronide [periplasm] + H+ [periplasm] → 1-OH-midazolam-glucuronide [cytosol] + H+ [cytosol] | several | - | - | -
beta-glucuronidase reaction product export 1-OH-midazolam, periplasmatic | 1-OH-midazolam [cytosol] → 1-OH-midazolam [periplasm] | several | - | - | -
1-OH-midazolam diffusion extracellular to periplasm | 1-OH-midazolam [extracellular space] ⇌ 1-OH-midazolam [periplasm] | several | - | - | -
2-Dehydro-3-deoxy-D-gluconate diffusion extracellular to periplasm | 2-Dehydro-3-deoxy-D-gluconate [extracellular space] ⇌ 2-Dehydro-3-deoxy-D-gluconate [periplasm] | several | - | - | -
2-dehydro-3-deoxy-D-gluconate transport via proton symport, reversible, periplasmatic | 2-Dehydro-3-deoxy-D-gluconate [periplasm] + H+ [periplasm] ⇌ 2-Dehydro-3-deoxy-D-gluconate [cytosol] + H+ [cytosol] | several | - | - | -
2-Demethylmenaquinone 8 diffusion extracellular to periplasm | 2-Demethylmenaquinone 8 [extracellular space] ⇌ 2-Demethylmenaquinone 8 [periplasm] | several | - | - | -
2-Demethylmenaquinone 8 uptake via ABC transporter, periplasmatic | 2-Demethylmenaquinone 8 [periplasm] + ATP [cytosol] + H2O [cytosol] → 2-Demethylmenaquinone 8 [cytosol] + ADP [cytosol] + H+ [cytosol] + phosphate [cytosol] | several | - | - | -
2-hydroxy-atorvastatin-acyl-glucuronide diffusion extracellular to periplasm | 2-hydroxy-atorvastatin-acyl-glucuronide [extracellular space] ⇌ 2-hydroxy-atorvastatin-acyl-glucuronide [periplasm] | several | - | - | -
Glucuronate transport in via proton symport 2-hydroxy-atorvastatin-acyl-glucuronide, periplasmatic | 2-hydroxy-atorvastatin-acyl-glucuronide [periplasm] + H+ [periplasm] → 2-hydroxy-atorvastatin-acyl-glucuronide [cytosol] + H+ [cytosol] | several | - | - | -
beta-glucuronidase reaction product export 2-hydroxy-atorvastatin-acid / ortho-hydroxy-atorvastatin acid, periplasmatic | 2-hydroxy-atorvastatin-acid / ortho-hydroxy-atorvastatin acid [cytosol] → 2-hydroxy-atorvastatin-acid / ortho-hydroxy-atorvastatin acid [periplasm] | several | - | - | -
2-hydroxy-atorvastatin-acid / ortho-hydroxy-atorvastatin acid diffusion extracellular to periplasm | 2-hydroxy-atorvastatin-acid / ortho-hydroxy-atorvastatin acid [extracellular space] ⇌ 2-hydroxy-atorvastatin-acid / ortho-hydroxy-atorvastatin acid [periplasm] | several | - | - | -
2-hydroxy-atorvastatin-lactone-glucuronide diffusion extracellular to periplasm | 2-hydroxy-atorvastatin-lactone-glucuronide [extracellular space] ⇌ 2-hydroxy-atorvastatin-lactone-glucuronide [periplasm] | several | - | - | -
Glucuronate transport in via proton symport 2-hydroxy-atorvastatin-lactone-glucuronide, periplasmatic | 2-hydroxy-atorvastatin-lactone-glucuronide [periplasm] + H+ [periplasm] → 2-hydroxy-atorvastatin-lactone-glucuronide [cytosol] + H+ [cytosol] | several | - | - | -
beta-glucuronidase reaction product export 2-hydroxy-atorvastatin-lactone / ortho-hydroxy-atorvastatin lactone, periplasmatic | 2-hydroxy-atorvastatin-lactone / ortho-hydroxy-atorvastatin lactone [cytosol] → 2-hydroxy-atorvastatin-lactone / ortho-hydroxy-atorvastatin lactone [periplasm] | several | - | - | -
2-hydroxy-atorvastatin-lactone / ortho-hydroxy-atorvastatin lactone diffusion extracellular to periplasm | 2-hydroxy-atorvastatin-lactone / ortho-hydroxy-atorvastatin lactone [extracellular space] ⇌ 2-hydroxy-atorvastatin-lactone / ortho-hydroxy-atorvastatin lactone [periplasm] | several | - | - | -
2-hydroxy S-ibuprofen-glucuronide diffusion extracellular to periplasm | 2-hydroxy S-ibuprofen-glucuronide [extracellular space] ⇌ 2-hydroxy S-ibuprofen-glucuronide [periplasm] | several | - | - | -
Glucuronate transport in via proton symport (in),2-hydroxy S-ibuprofen-glucuronide, periplasmatic | 2-hydroxy S-ibuprofen-glucuronide [periplasm] + H+ [periplasm] → 2-hydroxy S-ibuprofen-glucuronide [cytosol] + H+ [cytosol] | several | - | - | -
beta-glucuronidase reaction product export,2-hydroxy-S-ibuprofen, periplasmatic | 2-hydroxy-S-ibuprofen [cytosol] → 2-hydroxy-S-ibuprofen [periplasm] | several | - | - | -
2-hydroxy-S-ibuprofen diffusion extracellular to periplasm | 2-hydroxy-S-ibuprofen [extracellular space] ⇌ 2-hydroxy-S-ibuprofen [periplasm] | several | - | - | -
2-Oxobutanoate diffusion extracellular to periplasm | 2-Oxobutanoate [extracellular space] ⇌ 2-Oxobutanoate [periplasm] | several | - | - | -
2-Oxobutanoate transport via proton symport, reversible, periplasmatic | 2-Oxobutanoate [periplasm] + H+ [periplasm] ⇌ 2-Oxobutanoate [cytosol] + H+ [cytosol] | several | - | - | -
2-Hydroxy Carbamazepine Glucuronide diffusion extracellular to periplasm | 2-Hydroxy Carbamazepine Glucuronide [extracellular space] ⇌ 2-Hydroxy Carbamazepine Glucuronide [periplasm] | several | - | - | -
Glucuronate transport in via proton symport 2-Hydroxy Carbamazepine Glucuronide, periplasmatic | 2-Hydroxy Carbamazepine Glucuronide [periplasm] + H+ [periplasm] → 2-Hydroxy Carbamazepine Glucuronide [cytosol] + H+ [cytosol] | several | - | - | -
beta-glucuronidase reaction product export 2-Hydroxycarbamazepine, periplasmatic | 2-Hydroxycarbamazepine [cytosol] → 2-Hydroxycarbamazepine [periplasm] | several | - | - | -
2-Hydroxycarbamazepine diffusion extracellular to periplasm | 2-Hydroxycarbamazepine [extracellular space] ⇌ 2-Hydroxycarbamazepine [periplasm] | several | - | - | -
2-Hydroxymetronidazole Glucuronide diffusion extracellular to periplasm | 2-Hydroxymetronidazole Glucuronide [extracellular space] ⇌ 2-Hydroxymetronidazole Glucuronide [periplasm] | several | - | - | -
Glucuronate transport in via proton symport 2-Hydroxymetronidazole Glucuronide, periplasmatic | 2-Hydroxymetronidazole Glucuronide [periplasm] + H+ [periplasm] → 2-Hydroxymetronidazole Glucuronide [cytosol] + H+ [cytosol] | several | - | - | -
beta-glucuronidase reaction product export 2-Hydroxymetronidazole, periplasmatic | 2-Hydroxymetronidazole [cytosol] → 2-Hydroxymetronidazole [periplasm] | several | - | - | -
2-Hydroxymetronidazole diffusion extracellular to periplasm | 2-Hydroxymetronidazole [extracellular space] ⇌ 2-Hydroxymetronidazole [periplasm] | several | - | - | -
3-hydroxy S-ibuprofen-glucuronide diffusion extracellular to periplasm | 3-hydroxy S-ibuprofen-glucuronide [extracellular space] ⇌ 3-hydroxy S-ibuprofen-glucuronide [periplasm] | several | - | - | -
Glucuronate transport in via proton symport (in),3-hydroxy S-ibuprofen-glucuronide, periplasmatic | 3-hydroxy S-ibuprofen-glucuronide [periplasm] + H+ [periplasm] → 3-hydroxy S-ibuprofen-glucuronide [cytosol] + H+ [cytosol] | several | - | - | -
beta-glucuronidase reaction product export,3-hydroxy S-ibuprofen, periplasmatic | 3-hydroxy S-ibuprofen [cytosol] → 3-hydroxy S-ibuprofen [periplasm] | several | - | - | -
3-hydroxy S-ibuprofen diffusion extracellular to periplasm | 3-hydroxy S-ibuprofen [extracellular space] ⇌ 3-hydroxy S-ibuprofen [periplasm] | several | - | - | -
beta-glucuronidase reaction product export 3-methoxy-acetaminophen, periplasmatic | 3-methoxy-acetaminophen [cytosol] → 3-methoxy-acetaminophen [periplasm] | several | - | - | -
3-methoxy-acetaminophen diffusion extracellular to periplasm | 3-methoxy-acetaminophen [extracellular space] ⇌ 3-methoxy-acetaminophen [periplasm] | several | - | - | -
3-Hydroxy Carbamazepine Glucuronide diffusion extracellular to periplasm | 3-Hydroxy Carbamazepine Glucuronide [extracellular space] ⇌ 3-Hydroxy Carbamazepine Glucuronide [periplasm] | several | - | - | -
Glucuronate transport in via proton symport 3-Hydroxy Carbamazepine Glucuronide, periplasmatic | 3-Hydroxy Carbamazepine Glucuronide [periplasm] + H+ [periplasm] → 3-Hydroxy Carbamazepine Glucuronide [cytosol] + H+ [cytosol] | several | - | - | -
beta-glucuronidase reaction product export 3-Hydroxycarbamazepine, periplasmatic | 3-Hydroxycarbamazepine [cytosol] → 3-Hydroxycarbamazepine [periplasm] | several | - | - | -
3-Hydroxycarbamazepine diffusion extracellular to periplasm | 3-Hydroxycarbamazepine [extracellular space] ⇌ 3-Hydroxycarbamazepine [periplasm] | several | - | - | -
3-Hydroxydesloratadine Glucuronide diffusion extracellular to periplasm | 3-Hydroxydesloratadine Glucuronide [extracellular space] ⇌ 3-Hydroxydesloratadine Glucuronide [periplasm] | several | - | - | -
Glucuronate transport in via proton symport 3-Hydroxydesloratadine Glucuronide, periplasmatic | 3-Hydroxydesloratadine Glucuronide [periplasm] + H+ [periplasm] → 3-Hydroxydesloratadine Glucuronide [cytosol] + H+ [cytosol] | several | - | - | -
beta-glucuronidase reaction product export 3-Hydroxydesloratadine, periplasmatic | 3-Hydroxydesloratadine [cytosol] → 3-Hydroxydesloratadine [periplasm] | several | - | - | -
3-Hydroxydesloratadine diffusion extracellular to periplasm | 3-Hydroxydesloratadine [extracellular space] ⇌ 3-Hydroxydesloratadine [periplasm] | several | - | - | -
3-Hydroxy N-Desethylamiodarone Glucuronide (3-Hydroxy_MDEA_Glc) (M15) diffusion extracellular to periplasm | 3-Hydroxy N-Desethylamiodarone Glucuronide (3-Hydroxy_MDEA_Glc) (M15) [extracellular space] ⇌ 3-Hydroxy N-Desethylamiodarone Glucuronide (3-Hydroxy_MDEA_Glc) (M15) [periplasm] | several | - | - | -
Glucuronate transport in via proton symport 3-Hydroxy N-Desethylamiodarone Glucuronide (3-Hydroxy_MDEA_Glc) (M15), periplasmatic | 3-Hydroxy N-Desethylamiodarone Glucuronide (3-Hydroxy_MDEA_Glc) (M15) [periplasm] + H+ [periplasm] → 3-Hydroxy N-Desethylamiodarone Glucuronide (3-Hydroxy_MDEA_Glc) (M15) [cytosol] + H+ [cytosol] | several | - | - | -
beta-glucuronidase reaction product export 3-Hydroxy N-Desethylamiodarone (3-Hydroxy_MDEA) (M8), periplasmatic | 3-Hydroxy N-Desethylamiodarone (3-Hydroxy_MDEA) (M8) [cytosol] → 3-Hydroxy N-Desethylamiodarone (3-Hydroxy_MDEA) (M8) [periplasm] | several | - | - | -
3-Hydroxy N-Desethylamiodarone (3-Hydroxy_MDEA) (M8) diffusion extracellular to periplasm | 3-Hydroxy N-Desethylamiodarone (3-Hydroxy_MDEA) (M8) [extracellular space] ⇌ 3-Hydroxy N-Desethylamiodarone (3-Hydroxy_MDEA) (M8) [periplasm] | several | - | - | -
3-Hydroxymorphinan O-Glucuronide diffusion extracellular to periplasm | 3-Hydroxymorphinan O-Glucuronide [extracellular space] ⇌ 3-Hydroxymorphinan O-Glucuronide [periplasm] | several | - | - | -
Glucuronate transport in via proton symport 3-Hydroxymorphinan O-Glucuronide, periplasmatic | 3-Hydroxymorphinan O-Glucuronide [periplasm] + H+ [periplasm] → 3-Hydroxymorphinan O-Glucuronide [cytosol] + H+ [cytosol] | several | - | - | -
beta-glucuronidase reaction product export 3-Hydroxymorphinan, periplasmatic | 3-Hydroxymorphinan [cytosol] → 3-Hydroxymorphinan [periplasm] | several | - | - | -
3-Hydroxymorphinan diffusion extracellular to periplasm | 3-Hydroxymorphinan [extracellular space] ⇌ 3-Hydroxymorphinan [periplasm] | several | - | - | -
4-Aminobutanoate diffusion extracellular to periplasm | 4-Aminobutanoate [extracellular space] ⇌ 4-Aminobutanoate [periplasm] | several | - | - | -
4-aminobutyrate reversible transport in via proton symport, irreversible, periplasmatic | 4-Aminobutanoate [periplasm] + H+ [periplasm] → 4-Aminobutanoate [cytosol] + H+ [cytosol] | several | - | - | -
4-aminobutyrate/glutamate antiport, periplasmatic | 4-Aminobutanoate [cytosol] + L-glutamate [periplasm] ⇌ 4-Aminobutanoate [periplasm] + L-glutamate [cytosol] | several | - | - | -
4-Aminobenzoate diffusion extracellular to periplasm | 4-Aminobenzoate [extracellular space] ⇌ 4-Aminobenzoate [periplasm] | several | - | - | -
4-aminobenzoic acid transport via proton symport, periplasmatic | 4-Aminobenzoate [periplasm] + H+ [periplasm] → 4-Aminobenzoate [cytosol] + H+ [cytosol] | several | - | - | -
4-Dehydroxytempol 1-O-Glucuronide diffusion extracellular to periplasm | 4-Dehydroxytempol 1-O-Glucuronide [extracellular space] ⇌ 4-Dehydroxytempol 1-O-Glucuronide [periplasm] | several | - | - | -
Glucuronate transport in via proton symport 4-Dehydroxytempol 1-O-Glucuronide, periplasmatic | 4-Dehydroxytempol 1-O-Glucuronide [periplasm] + H+ [periplasm] → 4-Dehydroxytempol 1-O-Glucuronide [cytosol] + H+ [cytosol] | several | - | - | -
beta-glucuronidase reaction product export 4-Dehydroxytempol, periplasmatic | 4-Dehydroxytempol [cytosol] → 4-Dehydroxytempol [periplasm] | several | - | - | -
4-Dehydroxytempol diffusion extracellular to periplasm | 4-Dehydroxytempol [extracellular space] ⇌ 4-Dehydroxytempol [periplasm] | several | - | - | -
4-OH-midazolam-glucuronide diffusion extracellular to periplasm | 4-OH-midazolam-glucuronide [extracellular space] ⇌ 4-OH-midazolam-glucuronide [periplasm] | several | - | - | -
Glucuronate transport in via proton symport 4-OH-midazolam-glucuronide, periplasmatic | 4-OH-midazolam-glucuronide [periplasm] + H+ [periplasm] → 4-OH-midazolam-glucuronide [cytosol] + H+ [cytosol] | several | - | - | -
(4-hydroxyphenyl)acetaldehyde diffusion extracellular to periplasm | (4-hydroxyphenyl)acetaldehyde [extracellular space] ⇌ (4-hydroxyphenyl)acetaldehyde [periplasm] | several | - | - | -
(4-hydroxyphenyl)acetaldehyde transport in via proton symport reversible, periplasmatic | (4-hydroxyphenyl)acetaldehyde [periplasm] + H+ [periplasm] ⇌ (4-hydroxyphenyl)acetaldehyde [cytosol] + H+ [cytosol] | several | - | - | -
beta-glucuronidase reaction product export 4-OH-midazolam, periplasmatic | 4-OH-midazolam [cytosol] → 4-OH-midazolam [periplasm] | several | - | - | -
4-OH-midazolam diffusion extracellular to periplasm | 4-OH-midazolam [extracellular space] ⇌ 4-OH-midazolam [periplasm] | several | - | - | -
4-Hydroxydiclofenac Glucuronide diffusion extracellular to periplasm | 4-Hydroxydiclofenac Glucuronide [extracellular space] ⇌ 4-Hydroxydiclofenac Glucuronide [periplasm] | several | - | - | -
Glucuronate transport in via proton symport 4-Hydroxydiclofenac Glucuronide, periplasmatic | 4-Hydroxydiclofenac Glucuronide [periplasm] + H+ [periplasm] → 4-Hydroxydiclofenac Glucuronide [cytosol] + H+ [cytosol] | several | - | - | -
beta-glucuronidase reaction product export 4-Hydroxydiclofenac, periplasmatic | 4-Hydroxydiclofenac [cytosol] → 4-Hydroxydiclofenac [periplasm] | several | - | - | -
4-Hydroxydiclofenac diffusion extracellular to periplasm | 4-Hydroxydiclofenac [extracellular space] ⇌ 4-Hydroxydiclofenac [periplasm] | several | - | - | -
4-Hydroxybenzyl Ketoprofen Glucuronide diffusion extracellular to periplasm | 4-Hydroxybenzyl Ketoprofen Glucuronide [extracellular space] ⇌ 4-Hydroxybenzyl Ketoprofen Glucuronide [periplasm] | several | - | - | -
Glucuronate transport in via proton symport 4-Hydroxybenzyl Ketoprofen Glucuronide, periplasmatic | 4-Hydroxybenzyl Ketoprofen Glucuronide [periplasm] + H+ [periplasm] → 4-Hydroxybenzyl Ketoprofen Glucuronide [cytosol] + H+ [cytosol] | several | - | - | -
beta-glucuronidase reaction product export 4-Hydroxybenzyl Ketoprofen, periplasmatic | 4-Hydroxybenzyl Ketoprofen [cytosol] → 4-Hydroxybenzyl Ketoprofen [periplasm] | several | - | - | -
4-Hydroxybenzyl Ketoprofen diffusion extracellular to periplasm | 4-Hydroxybenzyl Ketoprofen [extracellular space] ⇌ 4-Hydroxybenzyl Ketoprofen [periplasm] | several | - | - | -
4-Hydroxy Levamisole Glucuronide diffusion extracellular to periplasm | 4-Hydroxy Levamisole Glucuronide [extracellular space] ⇌ 4-Hydroxy Levamisole Glucuronide [periplasm] | several | - | - | -
Glucuronate transport in via proton symport 4-Hydroxy Levamisole Glucuronide, periplasmatic | 4-Hydroxy Levamisole Glucuronide [periplasm] + H+ [periplasm] → 4-Hydroxy Levamisole Glucuronide [cytosol] + H+ [cytosol] | several | - | - | -
beta-glucuronidase reaction product export 4-Hydroxy Levamisole (M1), periplasmatic | 4-Hydroxy Levamisole (M1) [cytosol] → 4-Hydroxy Levamisole (M1) [periplasm] | several | - | - | -
4-Hydroxy Levamisole (M1) diffusion extracellular to periplasm | 4-Hydroxy Levamisole (M1) [extracellular space] ⇌ 4-Hydroxy Levamisole (M1) [periplasm] | several | - | - | -
4-Hydroxymethamphetamine Glucuronide diffusion extracellular to periplasm | 4-Hydroxymethamphetamine Glucuronide [extracellular space] ⇌ 4-Hydroxymethamphetamine Glucuronide [periplasm] | several | - | - | -
Glucuronate transport in via proton symport 4-Hydroxymethamphetamine Glucuronide, periplasmatic | 4-Hydroxymethamphetamine Glucuronide [periplasm] + H+ [periplasm] → 4-Hydroxymethamphetamine Glucuronide [cytosol] + H+ [cytosol] | several | - | - | -
beta-glucuronidase reaction product export 4-Hydroxymethamphetamine, periplasmatic | 4-Hydroxymethamphetamine [cytosol] → 4-Hydroxymethamphetamine [periplasm] | several | - | - | -
4-Hydroxymethamphetamine diffusion extracellular to periplasm | 4-Hydroxymethamphetamine [extracellular space] ⇌ 4-Hydroxymethamphetamine [periplasm] | several | - | - | -
4-Hydroxypropranolol Glucuronide diffusion extracellular to periplasm | 4-Hydroxypropranolol Glucuronide [extracellular space] ⇌ 4-Hydroxypropranolol Glucuronide [periplasm] | several | - | - | -
Glucuronate transport in via proton symport 4-Hydroxypropranolol Glucuronide, periplasmatic | 4-Hydroxypropranolol Glucuronide [periplasm] + H+ [periplasm] → 4-Hydroxypropranolol Glucuronide [cytosol] + H+ [cytosol] | several | - | - | -
beta-glucuronidase reaction product export 4-Hydroxypropanolol, periplasmatic | 4-Hydroxypropanolol [cytosol] → 4-Hydroxypropanolol [periplasm] | several | - | - | -
4-Hydroxypropanolol diffusion extracellular to periplasm | 4-Hydroxypropanolol [extracellular space] ⇌ 4-Hydroxypropanolol [periplasm] | several | - | - | -
4-Hydroxy Triazolam Glucuronide diffusion extracellular to periplasm | 4-Hydroxy Triazolam Glucuronide [extracellular space] ⇌ 4-Hydroxy Triazolam Glucuronide [periplasm] | several | - | - | -
Glucuronate transport in via proton symport 4-Hydroxy Triazolam Glucuronide, periplasmatic | 4-Hydroxy Triazolam Glucuronide [periplasm] + H+ [periplasm] → 4-Hydroxy Triazolam Glucuronide [cytosol] + H+ [cytosol] | several | - | - | -
beta-glucuronidase reaction product export 4-Hydroxytriazolam, periplasmatic | 4-Hydroxytriazolam [cytosol] → 4-Hydroxytriazolam [periplasm] | several | - | - | -
4-Hydroxytriazolam diffusion extracellular to periplasm | 4-Hydroxytriazolam [extracellular space] ⇌ 4-Hydroxytriazolam [periplasm] | several | - | - | -
4-Hydroxyvoriconazole Glucuronide diffusion extracellular to periplasm | 4-Hydroxyvoriconazole Glucuronide [extracellular space] ⇌ 4-Hydroxyvoriconazole Glucuronide [periplasm] | several | - | - | -
Glucuronate transport in via proton symport 4-Hydroxyvoriconazole Glucuronide, periplasmatic | 4-Hydroxyvoriconazole Glucuronide [periplasm] + H+ [periplasm] → 4-Hydroxyvoriconazole Glucuronide [cytosol] + H+ [cytosol] | several | - | - | -
beta-glucuronidase reaction product export 4-Hydroxyvoriconazole, periplasmatic | 4-Hydroxyvoriconazole [cytosol] → 4-Hydroxyvoriconazole [periplasm] | several | - | - | -
4-Hydroxyvoriconazole diffusion extracellular to periplasm | 4-Hydroxyvoriconazole [extracellular space] ⇌ 4-Hydroxyvoriconazole [periplasm] | several | - | - | -
5-aminosalicylic acid (Mesalamine) diffusion extracellular to periplasm | 5-Aminosalicylic Acid (Mesalamine) [extracellular space] ⇌ 5-Aminosalicylic Acid (Mesalamine) [periplasm] | several | - | - | -
5-aminosalicylic acid permease, periplasmatic | 5-Aminosalicylic Acid (Mesalamine) [periplasm] ⇌ 5-Aminosalicylic Acid (Mesalamine) [cytosol] | several | - | - | -
5-Fluorouracil diffusion extracellular to periplasm | 5-Fluorouracil [extracellular space] ⇌ 5-Fluorouracil [periplasm] | several | - | - | -
5-Fluorouracil transport via Faciliated Diffusion, periplasmatic | 5-Fluorouracil [periplasm] ⇌ 5-Fluorouracil [cytosol] | several | - | - | -
5-Methyltetrahydrofolate diffusion extracellular to periplasm | 5-Methyltetrahydrofolate [extracellular space] ⇌ 5-Methyltetrahydrofolate [periplasm] | several | - | - | -
5-hydroxy-fluvastatin-glucuronide diffusion extracellular to periplasm | 5-hydroxy-fluvastatin-glucuronide [extracellular space] ⇌ 5-hydroxy-fluvastatin-glucuronide [periplasm] | several | - | - | -
Glucuronate transport in via proton symport 5-hydroxy-fluvastatin-glucuronide, periplasmatic | 5-hydroxy-fluvastatin-glucuronide [periplasm] + H+ [periplasm] → 5-hydroxy-fluvastatin-glucuronide [cytosol] + H+ [cytosol] | several | - | - | -
beta-glucuronidase reaction product export 5-hydroxy-fluvastatin, periplasmatic | 5-hydroxy-fluvastatin [cytosol] → 5-hydroxy-fluvastatin [periplasm] | several | - | - | -
5-hydroxy-fluvastatin diffusion extracellular to periplasm | 5-hydroxy-fluvastatin [extracellular space] ⇌ 5-hydroxy-fluvastatin [periplasm] | several | - | - | -
5-Hydroxy-Sulfapyridine-O-Glucuronide diffusion extracellular to periplasm | 5-Hydroxy-Sulfapyridine-O-Glucuronide [extracellular space] ⇌ 5-Hydroxy-Sulfapyridine-O-Glucuronide [periplasm] | several | - | - | -
Glucuronate transport in via proton symport 5-Hydroxy-Sulfapyridine-O-Glucuronide, periplasmatic | 5-Hydroxy-Sulfapyridine-O-Glucuronide [periplasm] + H+ [periplasm] → 5-Hydroxy-Sulfapyridine-O-Glucuronide [cytosol] + H+ [cytosol] | several | - | - | -
beta-glucuronidase reaction product export 5-Hydroxy-Sulfapyridine, periplasmatic | 5-Hydroxy-Sulfapyridine [cytosol] → 5-Hydroxy-Sulfapyridine [periplasm] | several | - | - | -
5-Hydroxy-Sulfapyridine diffusion extracellular to periplasm | 5-Hydroxy-Sulfapyridine [extracellular space] ⇌ 5-Hydroxy-Sulfapyridine [periplasm] | several | - | - | -
6-beta-OH-gliclazide-glucuronide diffusion extracellular to periplasm | 6-beta-OH-gliclazide-glucuronide [extracellular space] ⇌ 6-beta-OH-gliclazide-glucuronide [periplasm] | several | - | - | -
Glucuronate transport in via proton symport 6-beta-OH-gliclazide-glucuronide, periplasmatic | 6-beta-OH-gliclazide-glucuronide [periplasm] + H+ [periplasm] → 6-beta-OH-gliclazide-glucuronide [cytosol] + H+ [cytosol] | several | - | - | -
beta-glucuronidase reaction product export 6-beta-OH-gliclazide, periplasmatic | 6-beta-OH-gliclazide [cytosol] → 6-beta-OH-gliclazide [periplasm] | several | - | - | -
6-beta-OH-gliclazide diffusion extracellular to periplasm | 6-beta-OH-gliclazide [extracellular space] ⇌ 6-beta-OH-gliclazide [periplasm] | several | - | - | -
6-hydroxy-fluvastatin-glucuronide diffusion extracellular to periplasm | 6-hydroxy-fluvastatin-glucuronide [extracellular space] ⇌ 6-hydroxy-fluvastatin-glucuronide [periplasm] | several | - | - | -
Glucuronate transport in via proton symport 6-hydroxy-fluvastatin-glucuronide, periplasmatic | 6-hydroxy-fluvastatin-glucuronide [periplasm] + H+ [periplasm] → 6-hydroxy-fluvastatin-glucuronide [cytosol] + H+ [cytosol] | several | - | - | -
beta-glucuronidase reaction product export 6-hydroxy-fluvastatin, periplasmatic | 6-hydroxy-fluvastatin [cytosol] → 6-hydroxy-fluvastatin [periplasm] | several | - | - | -
6-hydroxy-fluvastatin diffusion extracellular to periplasm | 6-hydroxy-fluvastatin [extracellular space] ⇌ 6-hydroxy-fluvastatin [periplasm] | several | - | - | -
7-Aminoclonazepam diffusion extracellular to periplasm | 7-Aminoclonazepam [extracellular space] ⇌ 7-Aminoclonazepam [periplasm] | several | - | - | -
7-beta-OH-gliclazide-glucuronide diffusion extracellular to periplasm | 7-beta-OH-gliclazide-glucuronide [extracellular space] ⇌ 7-beta-OH-gliclazide-glucuronide [periplasm] | several | - | - | -
Glucuronate transport in via proton symport (in),7-beta-OH-gliclazide-glucuronide, periplasmatic | 7-beta-OH-gliclazide-glucuronide [periplasm] + H+ [periplasm] → 7-beta-OH-gliclazide-glucuronide [cytosol] + H+ [cytosol] | several | - | - | -
beta-glucuronidase reaction product export,7-beta-OH-gliclazide, periplasmatic | 7-beta-OH-gliclazide [cytosol] → 7-beta-OH-gliclazide [periplasm] | several | - | - | -
7-beta-OH-gliclazide diffusion extracellular to periplasm | 7-beta-OH-gliclazide [extracellular space] ⇌ 7-beta-OH-gliclazide [periplasm] | several | - | - | -
7-Dehydrochenodeoxycholate diffusion extracellular to periplasm | 7-Dehydrochenodeoxycholate [extracellular space] ⇌ 7-Dehydrochenodeoxycholate [periplasm] | several | - | - | -
3alpha,12alpha-Dihydroxy-7-oxo-5beta-cholanate diffusion extracellular to periplasm | 3alpha,12alpha-Dihydroxy-7-oxo-5beta-cholanate [extracellular space] ⇌ 3alpha,12alpha-Dihydroxy-7-oxo-5beta-cholanate [periplasm] | several | - | - | -
Bile acid transport, 7-Dehydrocholate, periplasmatic | 3alpha,12alpha-Dihydroxy-7-oxo-5beta-cholanate [periplasm] + H+ [periplasm] ⇌ 3alpha,12alpha-Dihydroxy-7-oxo-5beta-cholanate [cytosol] + H+ [cytosol] | several | - | - | -
7-hydroxy-Efavirenz Glucuronide diffusion extracellular to periplasm | 7-hydroxy-Efavirenz Glucuronide [extracellular space] ⇌ 7-hydroxy-Efavirenz Glucuronide [periplasm] | several | - | - | -
Glucuronate transport in via proton symport 7-hydroxy-Efavirenz Glucuronide, periplasmatic | 7-hydroxy-Efavirenz Glucuronide [periplasm] + H+ [periplasm] → 7-hydroxy-Efavirenz Glucuronide [cytosol] + H+ [cytosol] | several | - | - | -
beta-glucuronidase reaction product export 7-hydroxy-Efavirenz, periplasmatic | 7-hydroxy-Efavirenz [cytosol] → 7-hydroxy-Efavirenz [periplasm] | several | - | - | -
7-hydroxy-Efavirenz diffusion extracellular to periplasm | 7-hydroxy-Efavirenz [extracellular space] ⇌ 7-hydroxy-Efavirenz [periplasm] | several | - | - | -
8,14-Dihydroxyefavirenz Glucuronide diffusion extracellular to periplasm | 8,14-Dihydroxyefavirenz Glucuronide [extracellular space] ⇌ 8,14-Dihydroxyefavirenz Glucuronide [periplasm] | several | - | - | -
Glucuronate transport in via proton symport 8 14-Dihydroxyefavirenz Glucuronide, periplasmatic | 8,14-Dihydroxyefavirenz Glucuronide [periplasm] + H+ [periplasm] → 8,14-Dihydroxyefavirenz Glucuronide [cytosol] + H+ [cytosol] | several | - | - | -
beta-glucuronidase reaction product export 8 14-Dihydroxyefavirenz, periplasmatic | 8,14-Dihydroxyefavirenz [cytosol] → 8,14-Dihydroxyefavirenz [periplasm] | several | - | - | -
8,14-Dihydroxyefavirenz diffusion extracellular to periplasm | 8,14-Dihydroxyefavirenz [extracellular space] ⇌ 8,14-Dihydroxyefavirenz [periplasm] | several | - | - | -
8-hydroxy-Efavirenz Glucuronide diffusion extracellular to periplasm | 8-hydroxy-Efavirenz Glucuronide [extracellular space] ⇌ 8-hydroxy-Efavirenz Glucuronide [periplasm] | several | - | - | -
Glucuronate transport in via proton symport 8-hydroxy-Efavirenz Glucuronide, periplasmatic | 8-hydroxy-Efavirenz Glucuronide [periplasm] + H+ [periplasm] → 8-hydroxy-Efavirenz Glucuronide [cytosol] + H+ [cytosol] | several | - | - | -
beta-glucuronidase reaction product export 8-hydroxy-Efavirenz, periplasmatic | 8-hydroxy-Efavirenz [cytosol] → 8-hydroxy-Efavirenz [periplasm] | several | - | - | -
8-hydroxy-Efavirenz diffusion extracellular to periplasm | 8-hydroxy-Efavirenz [extracellular space] ⇌ 8-hydroxy-Efavirenz [periplasm] | several | - | - | -
N-Acetyl-5-Aminosalicylic Acid permease, periplasmatic | N-Acetyl-5-Aminosalicylic Acid [cytosol] ⇌ N-Acetyl-5-Aminosalicylic Acid [periplasm] | several | - | - | -
N-Acetyl-5-Aminosalicylic Acid diffusion extracellular to periplasm | N-Acetyl-5-Aminosalicylic Acid [extracellular space] ⇌ N-Acetyl-5-Aminosalicylic Acid [periplasm] | several | - | - | -
acetoacetate diffusion extracellular to periplasm | Acetoacetate [extracellular space] ⇌ Acetoacetate [periplasm] | several | - | - | -
Acetoacetate Transport via Proton Symport, periplasmatic | Acetoacetate [periplasm] + H+ [periplasm] ⇌ Acetoacetate [cytosol] + H+ [cytosol] | several | - | - | -
acetaldehyde diffusion extracellular to periplasm | Acetaldehyde [extracellular space] ⇌ Acetaldehyde [periplasm] | several | - | - | -
Acetaldehyde Reversible Transport, periplasmatic | Acetaldehyde [periplasm] ⇌ Acetaldehyde [cytosol] | several | - | - | -
N-acetyl-D-glucosamine diffusion extracellular to periplasm | N-acetyl-D-glucosamine [extracellular space] ⇌ N-acetyl-D-glucosamine [periplasm] | several | - | - | -
N-Acetyl-D-glucosamine transport via PEP:Pyr PTS, periplasmatic | N-acetyl-D-glucosamine [periplasm] + Phosphoenolpyruvate [cytosol] → N-acetyl-D-glucosamine 6-phosphate(2-) [cytosol] + Pyruvate [cytosol] | several | - | - | -
N-Acetylisoniazid permease, periplasmatic | N-Acetylisoniazid [cytosol] ⇌ N-Acetylisoniazid [periplasm] | several | - | - | -
N-Acetylisoniazid diffusion extracellular to periplasm | N-Acetylisoniazid [extracellular space] ⇌ N-Acetylisoniazid [periplasm] | several | - | - | -
Acetaminophen glucuronide diffusion extracellular to periplasm | Acetaminophen glucuronide [extracellular space] ⇌ Acetaminophen glucuronide [periplasm] | several | - | - | -
Glucuronate transport in via proton symport Acetaminophen glucuronide, periplasmatic | Acetaminophen glucuronide [periplasm] + H+ [periplasm] → Acetaminophen glucuronide [cytosol] + H+ [cytosol] | several | - | - | -
Acetaminophen Glucuronide diffusion extracellular to periplasm | Acetaminophen Glucuronide [extracellular space] ⇌ Acetaminophen Glucuronide [periplasm] | several | - | - | -
Glucuronate transport in via proton symport Acetaminophen Glucuronide, periplasmatic | Acetaminophen Glucuronide [periplasm] + H+ [periplasm] → Acetaminophen Glucuronide [cytosol] + H+ [cytosol] | several | - | - | -
beta-glucuronidase reaction product export Acetaminophen, periplasmatic | acetaminophen/ paracetamol [cytosol] → acetaminophen/ paracetamol [periplasm] | several | - | - | -
acetaminophen/ paracetamol diffusion extracellular to periplasm | acetaminophen/ paracetamol [extracellular space] ⇌ acetaminophen/ paracetamol [periplasm] | several | - | - | -
Acetyl 4-Aminobenzoylglycine Glucuronide diffusion extracellular to periplasm | Acetyl 4-Aminobenzoylglycine Glucuronide [extracellular space] ⇌ Acetyl 4-Aminobenzoylglycine Glucuronide [periplasm] | several | - | - | -
Glucuronate transport in via proton symport Acetyl 4-Aminobenzoylglycine Glucuronide, periplasmatic | Acetyl 4-Aminobenzoylglycine Glucuronide [periplasm] + H+ [periplasm] → Acetyl 4-Aminobenzoylglycine Glucuronide [cytosol] + H+ [cytosol] | several | - | - | -
beta-glucuronidase reaction product export Acetyl 4-Aminobenzoylglycine, periplasmatic | Acetyl 4-Aminobenzoylglycine [cytosol] → Acetyl 4-Aminobenzoylglycine [periplasm] | several | - | - | -
Acetyl 4-Aminobenzoylglycine diffusion extracellular to periplasm | Acetyl 4-Aminobenzoylglycine [extracellular space] ⇌ Acetyl 4-Aminobenzoylglycine [periplasm] | several | - | - | -
acetate diffusion extracellular to periplasm | Acetate [extracellular space] ⇌ Acetate [periplasm] | several | - | - | -
acetate transporter, periplasmatic | Acetate [periplasm] ⇌ Acetate [cytosol] | several | - | - | -
Adenosine diffusion extracellular to periplasm | Adenosine [extracellular space] ⇌ Adenosine [periplasm] | several | - | - | -
Adenosine Transport Cnt3, periplasmatic | Adenosine [periplasm] + H+ [periplasm] ⇌ Adenosine [cytosol] + H+ [cytosol] | several | - | - | -
Adenosylcobalamin diffusion extracellular to periplasm | Adenosylcobalamin [extracellular space] ⇌ Adenosylcobalamin [periplasm] | several | - | - | -
Adenosylcobalamin transport via ABC system, periplasmatic | Adenosylcobalamin [periplasm] + ATP [cytosol] + H2O [cytosol] → Adenosylcobalamin [cytosol] + ADP [cytosol] + H+ [cytosol] + phosphate [cytosol] | several | - | - | -
Release of B12 by SIMPle Diffusion, periplasmatic | Adenosylcobalamin [cytosol] → Adenosylcobalamin [periplasm] | several | - | - | -
2-Oxoglutarate diffusion extracellular to periplasm | 2-Oxoglutarate [extracellular space] ⇌ 2-Oxoglutarate [periplasm] | several | - | - | -
2-oxoglutarate reversible transport via symport, periplasmatic | 2-Oxoglutarate [periplasm] + H+ [periplasm] ⇌ 2-Oxoglutarate [cytosol] + H+ [cytosol] | several | - | - | -
L-alanyl-L-aspartate diffusion extracellular to periplasm | L-alanyl-L-aspartate [extracellular space] ⇌ L-alanyl-L-aspartate [periplasm] | several | - | - | -
L-alanyl-L-aspartate transport via ABC system, periplasmatic | L-alanyl-L-aspartate [periplasm] + ATP [cytosol] + H2O [cytosol] → ADP [cytosol] + L-alanyl-L-aspartate [cytosol] + H+ [cytosol] + phosphate [cytosol] | several | - | - | -
L-alanyl-L-glutamine diffusion extracellular to periplasm | L-alanyl-L-glutamine [extracellular space] ⇌ L-alanyl-L-glutamine [periplasm] | several | - | - | -